One subsystem of AGORA2 Parabacteroides distasonis CL03T12C09, a genome-scale metabolic model of Parabacteroides distasonis CL03T12C09, version 2.01: 22 reactions and 14 genes.
Reactions are grouped by the subsystem they have in other AGORA2 strains.

1. Chorismate pyruvate lyase, EC 4.1.3.40
   chorismate => 4-hydroxybenzoate + Pyruvate  (cytoplasm)

2. Hydroxybenzoate octaprenyltransferase, EC 2.5.1.39
   4-hydroxybenzoate + all-trans-Octaprenyl diphosphate => 3-Octaprenyl-4-hydroxybenzoate + Diphosphate  (cytoplasm)

3. Octaprenyl-hydroxybenzoate decarboxylase, EC 4.1.1.-
   3-Octaprenyl-4-hydroxybenzoate + H+ => 2-Octaprenylphenol + CO2  (cytoplasm)
   Genes: WP_005856989.1

4. 2-Octaprenylphenol hydroxylase (anaerobic)
   2-Octaprenylphenol + 2 ATP + 3 H2O + NAD+ => 2-Octaprenyl-6-hydroxyphenol + 2 ADP + 3 H+ + NADH + 2 phosphate  (cytoplasm)

5. 2-octaprenyl-6-hydroxyphenol methylase, EC 2.1.1.222, 2.1.1.64
   2-Octaprenyl-6-hydroxyphenol + S-Adenosyl-L-methionine => 2-Octaprenyl-6-methoxyphenol + S-Adenosyl-L-homocysteine + H+  (cytoplasm)

6. 2-octaprenyl-6-methoxyphenol hydroxylase (anaerobic), EC 1.14.13.-
   2-Octaprenyl-6-methoxyphenol + 2 ATP + 3 H2O + NAD+ => 2-Octaprenyl-6-methoxy-1,4-benzoquinol + 2 ADP + 3 H+ + NADH + 2 phosphate  (cytoplasm)

7. 2-Octaprenyl-6-methoxy-benzoquinol methylase, EC 2.1.1.201
   2-Octaprenyl-6-methoxy-1,4-benzoquinol + S-Adenosyl-L-methionine => 2-Octaprenyl-3-methyl-6-methoxy- 1,4-benzoquinol + S-Adenosyl-L-homocysteine + H+  (cytoplasm)

8. 2-Octaprenyl-3-methyl-6-methoxy-1,4-benzoquinol hydroxylase (anaerobic), EC 1.14.13.-
   2-Octaprenyl-3-methyl-6-methoxy- 1,4-benzoquinol + 2 ATP + 3 H2O + NAD+ => 2-Octaprenyl-3-methyl-5-hydroxy-6-methoxy-1,4-benzoquinol + 2 ADP + 3 H+ + NADH + 2 phosphate  (cytoplasm)

9. 3-Dimethylubiquinonol 3-methyltransferase, EC 2.1.1.64
   2-Octaprenyl-3-methyl-5-hydroxy-6-methoxy-1,4-benzoquinol + S-Adenosyl-L-methionine => S-Adenosyl-L-homocysteine + H+ + Ubiquinol-8  (cytoplasm)

10. 2-heptaprenyl-1,4-naphthoquinone methyltransferase (EC 2.1.1.163), EC 2.1.1.-
   S-Adenosyl-L-methionine + Demethylphylloquinone <=> S-Adenosyl-L-homocysteine + H+ + phylloquinone  (cytoplasm)
   Genes: HMPREF1075_RS11700

11. isochorismate synthase, EC 5.4.99.6
   chorismate <=> Isochorismate  (cytoplasm)
   Genes: 999416.3.1533.peg

12. 2-succinyl-5-enolpyruvyl-6-hydroxy-3-cyclohexene-1-carboxylic-acid synthase, EC 2.2.1.9
   2-Oxoglutarate + H+ + Isochorismate => 2-Succinyl-5-enolpyruvyl-6-hydroxy-3-cyclohexene-1-carboxylate + CO2  (cytoplasm)
   Genes: 999416.3.1532.peg or 999416.3.2580.peg or 999416.3.4208.peg

13. 2-succinyl-6-hydroxy-2,4-cyclohexadiene-1-carboxylate synthase, EC 4.2.99.20
   2-Succinyl-5-enolpyruvyl-6-hydroxy-3-cyclohexene-1-carboxylate => 2-Succinyl-6-hydroxy-2,4-cyclohexadiene-1-carboxylate + Pyruvate  (cytoplasm)
   Genes: 999416.3.1534.peg or 999416.3.1535.peg

14. O-succinylbenzoate-CoA synthase, EC 4.2.1.-
   2-Succinyl-6-hydroxy-2,4-cyclohexadiene-1-carboxylate => H2O + o-Succinylbenzoate  (cytoplasm)
   Genes: 999416.3.1530.peg

15. o-succinylbenzoate-CoA ligase, EC 6.2.1.26
   ATP + CoA + o-Succinylbenzoate => AMP + Diphosphate + O-Succinylbenzoyl-CoA  (cytoplasm)
   Genes: 999416.3.1529.peg

16. 1,4-dihydroxy-2-naphthoyl-CoA synthase
   H+ + O-Succinylbenzoyl-CoA => 1,4-Dihydroxy-2-naphthoyl-CoA + H2O  (cytoplasm)
   Genes: HMPREF1075_RS07535

17. naphthoate synthase, EC 4.1.3.36
   O-Succinylbenzoyl-CoA => CoA + 1,4-Dihydroxy-2-naphthoate  (cytoplasm)
   Genes: 999416.3.1531.peg

18. 1,4-dihydroxy-2-naphthoate octaprenyltransferase (EC 2.5.1.74)
   1,4-Dihydroxy-2-naphthoate + Phytyl diphosphate <=> CO2 + Demethylphylloquinone + H+ + Diphosphate  (cytoplasm)
   Genes: WP_005855836.1

19. 1,4-dihydroxy-2-naphthoate octaprenyltransferase
   1,4-Dihydroxy-2-naphthoate + all-trans-Octaprenyl diphosphate => 2-Demethylmenaquinone 8 + CO2 + H+ + Diphosphate  (cytoplasm)
   Genes: 999416.3.1029.peg

20. S-adenosylmethione:2-demthylmenaquinone methyltransferase (menaquinone 8)
   2-Demethylmenaquinone 8 + S-Adenosyl-L-methionine => S-Adenosyl-L-homocysteine + H+ + Menaquinone 8  (cytoplasm)
   Genes: HMPREF1075_RS11700

21. 1,4-dihydroxy-2-naphthoate octaprenyltransferase, EC 2.5.1.74
   1,4-Dihydroxy-2-naphthoate + H+ + all-trans-Octaprenyl diphosphate => 2-Demethylmenaquinol 8 + CO2 + Diphosphate  (cytoplasm)
   Genes: WP_005855836.1

22. S-adenosylmethione:2-demthylmenaquinole methyltransferase (menaquinone 8), EC 2.1.1.163
   2-Demethylmenaquinol 8 + S-Adenosyl-L-methionine => S-Adenosyl-L-homocysteine + H+ + Menaquinol 8  (cytoplasm)

Genes: HMPREF1075_RS11700, WP_005855836.1, 999416.3.1029.peg, HMPREF1075_RS07535, 999416.3.1533.peg, 999416.3.1531.peg, WP_005856989.1, 999416.3.1532.peg, 999416.3.2580.peg, 999416.3.4208.peg, 999416.3.1534.peg, 999416.3.1535.peg, 999416.3.1529.peg, 999416.3.1530.peg

Subsystem: Ubiquinone and other terpenoid-quinone biosynthesis